# Cardiolipin Biosynthesis CL(a-13:0/i-14:0/i-18:0/21:0) (SMP0389530)

Organism: Homo sapiens
Category: Metabolite Pathway / Metabolic

## Reactions among these elements
1. Dihydroxyacetone phosphate + NADH => Glycerol 3-phosphate + NAD; catalyst: Glycerol-3-phosphate dehydrogenase [NAD(+)], cytoplasmic (GPD1)
2. Anteisotridecanoyl-CoA + Glycerol 3-phosphate => Coenzyme A + LysoPA(a-13:0/0:0); catalyst: Glycerol-3-phosphate acyltransferase (GPAM)
3. LysoPA(a-13:0/0:0) + Isotetradecanoyl-CoA => PA(a-13:0/i-14:0) + Coenzyme A; catalyst: 1-Acyl-sn-glycerol-3-phosphate acyltransferase epsilon (AGPAT5)
4. Cytidine triphosphate + PA(a-13:0/i-14:0) => Pyrophosphate + CDP-DG(a-13:0/i-14:0); catalyst: Phosphatidate cytidylyltransferase 2 (CDS2)
5. CDP-DG(a-13:0/i-14:0) + Glycerol 3-phosphate => PGP(a-13:0/i-14:0) + Cytidine monophosphate; catalyst: CDP-diacylglycerol--glycerol-3-phosphate 3-phosphatidyltransferase, mitochondrial (PGS1)

## Proteins
Glycerol-3-phosphate dehydrogenase [NAD(+)], cytoplasmic (GPD1, P21695); 1-Acyl-sn-glycerol-3-phosphate acyltransferase epsilon (AGPAT5, Q9NUQ2); Phosphatidate cytidylyltransferase 2 (CDS2, O95674); CDP-diacylglycerol--glycerol-3-phosphate 3-phosphatidyltransferase, mitochondrial (PGS1, Q32NB8); Phosphatidylglycerophosphatase and protein-tyrosine phosphatase 1 (PTPMT1, Q8WUK0); Cardiolipin synthase (CRLS1, Q9UJA2); Glycerol-3-phosphate acyltransferase

## Genes in the diagram
GPAM

## Metabolites
Anteisotridecanoyl-CoA; CDP-DG(a-13:0/i-14:0); Coenzyme A; Cytidine monophosphate; Cytidine triphosphate; Dihydroxyacetone phosphate; Glycerol 3-phosphate; Hydrogen Ion; Isotetradecanoyl-CoA; LysoPA(a-13:0/0:0); NAD; NADH; PA(a-13:0/i-14:0); PG(16:0/16:0); PGP(a-13:0/i-14:0); Phosphate; Pyrophosphate; Water

## Description
Cardiolipin (CL) is an important component of the inner mitochondrial membrane where it constitutes about 20% of the total lipid composition. It is essential for the optimal function of numerous enzymes that are involved in mitochondrial energy metabolism (Wikipedia). Cardiolipin biosynthesis occurs mainly in the mitochondria, but there also exists an alternative synthesis route for CDP-diacylglycerol that takes place in the endoplasmic reticulum. This second route may supplement this pathway. All membrane-localized enzymes are coloured dark green in the image. First, dihydroxyacetone phosphate (or glycerone phosphate) from glycolysis is used by the cytosolic enzyme glycerol-3-phosphate dehydrogenase [NAD(+)] to synthesize sn-glycerol 3-phosphate. Second, the mitochondrial outer membrane enzyme glycerol-3-phosphate acyltransferase esterifies an acyl-group to the sn-1 position of sn-glycerol 3-phosphate to form 1-acyl-sn-glycerol 3-phosphate (lysophosphatidic acid or LPA). Third, the enzyme 1-acyl-sn-glycerol-3-phosphate acyltransferase converts LPA into phosphatidic acid (PA or 1,2-diacyl-sn-glycerol 3-phosphate) by esterifying an acyl-group to the sn-2 position of the glycerol backbone. PA is then transferred to the inner mitochondrial membrane to continue cardiolipin synthesis. Fourth, magnesium-dependent phosphatidate cytidylyltransferase catalyzes the conversion of PA into CDP-diacylglycerol. Fifth, CDP-diacylglycerol--glycerol-3-phosphate 3-phosphatidyltransferase synthesizes phosphatidylglycerophosphate (PGP). Sixth, phosphatidylglycerophosphatase and protein-tyrosine phosphatase dephosphorylates PGP to form phosphatidylglycerol (PG). Last, cardiolipin synthase catalyzes the synthesis of cardiolipin by transferring a phosphatidyl group from a second CDP-diacylglycerol to PG. It requires a divalent metal cation cofactor.

## References
PMID 16678169, PMID 21173190, PMID 22409430, PMID 16460752, PMID 24549054, PMID 7772607, PMID 14702039, PMID 17974005